Citrate cycle (TCA cycle) in Xylella fastidiosa 9a5c
Subsystem of KBase model GCF_000006725.1, a genome-scale metabolic model of Xylella fastidiosa 9a5c. It holds 12 reactions and 12 genes.
The model file names no subsystems; reactions are grouped by the subsystem or pathway that their identifiers have in BiGG, VMH, KEGG or MetaCyc, so a group may be only a fragment of its pathway.

1. (S)-malate:NAD+ oxidoreductase (rxn00248_c0), EC 1.1.1.299, 1.1.1.37
   NAD + L-Malate <=> NADH + Oxaloacetate + H+  (cytosol)
   Genes: XF_RS05145
   KEGG R00342

2. acetyl-CoA:oxaloacetate C-acetyltransferase (thioester-hydrolysing) (rxn00256_c0), EC 2.3.3.1, 2.3.3.16, 2.3.3.3
   H2O + Acetyl-CoA + Oxaloacetate => CoA + H+ + Citrate  (cytosol)
   Genes: XF_RS06495
   KEGG R00351

3. citrate hydro-lyase (cis-aconitate-forming) (rxn00974_c0), EC 4.2.1.3, 4.2.1.4
   Citrate <=> H2O + cis-Aconitate  (cytosol)
   Genes: XF_RS01240 or XF_RS01225
   KEGG R01325

4. isocitrate hydro-lyase (cis-aconitate-forming) (rxn01388_c0), EC 4.2.1.3
   Isocitrate <=> H2O + cis-Aconitate  (cytosol)
   Genes: XF_RS01240 or XF_RS01225
   KEGG R01900

5. Succinate:CoA ligase (ADP-forming) (rxn00285_c0), EC 6.2.1.5
   ATP + CoA + Succinate <=> ADP + Phosphate + Succinyl-CoA  (cytosol)
   Genes: XF_RS11090 and XF_RS11095
   KEGG R00405

6. succinyl-CoA:enzyme N6-(dihydrolipoyl)lysine S-succinyltransferase (rxn01872_c0), EC 2.3.1.61
   Succinyl-CoA + Dihydrolipoamide <=> CoA + S-Succinyldihydrolipoamide  (cytosol)
   Genes: XF_RS06550
   KEGG R02570

7. 3-Carboxy-1-hydroxypropyl-ThPP:lipoamde (rxn02376_c0), EC 1.2.4.2
   Lipoamide + 3-Carboxy-1-hydroxypropyl-ThPP <=> TPP + S-Succinyldihydrolipoamide  (cytosol)
   Genes: XF_RS06555
   KEGG R03316

8. 2-Oxoglutarate:Thiamin diphosphate 2-oxidoreductase(decarboxylating (rxn00441_c0), EC 1.2.4.2
   2-Oxoglutarate + TPP + H+ => CO2 + 3-Carboxy-1-hydroxypropyl-ThPP  (cytosol)
   Genes: XF_RS06555
   KEGG R00621

9. Isocitrate:NAD+ oxidoreductase (decarboxylating) (rxn00505_c0), EC 1.1.1.286, 1.1.1.41
   NAD + Isocitrate => NADH + CO2 + 2-Oxoglutarate  (cytosol)
   Genes: XF_RS11305
   KEGG R00709

10. (S)-malate hydro-lyase (fumarate-forming) (rxn00799_c0), EC 4.2.1.2
   L-Malate <=> H2O + Fumarate  (cytosol)
   Genes: XF_RS08025 or XF_RS06575
   KEGG R01082

11. Isocitrate:NADP+ oxidoreductase (decarboxylating) (rxn01387_c0), EC 1.1.1.42
   NADP + Isocitrate <=> NADPH + H+ + Oxalosuccinate  (cytosol)
   Genes: XF_RS11710
   KEGG R01899

12. oxalosuccinate carboxy-lyase (2-oxoglutarate-forming) (rxn00199_c0), EC 1.1.1.42, 4.1.1.-
   H+ + Oxalosuccinate => CO2 + 2-Oxoglutarate  (cytosol)
   Genes: XF_RS11710
   KEGG R00268

Genes: XF_RS11710, XF_RS06555, XF_RS06550, XF_RS05145, XF_RS11090, XF_RS11095, XF_RS11305, XF_RS08025, XF_RS06575, XF_RS01240, XF_RS01225, XF_RS06495